Cardiolipin Biosynthesis CL(14:0/17:0/18:2(9Z,11Z)/23:0) (SMP0200345)

Organism: Homo sapiens
Category: Metabolic

Summary
Cardiolipin (CL) is an important component of the inner mitochondrial membrane where it constitutes about 20% of the total lipid composition. It is essential for the optimal function of numerous enzymes that are involved in mitochondrial energy metabolism (Wikipedia). Cardiolipin biosynthesis occurs mainly in the mitochondria, but there also exists an alternative synthesis route for CDP-diacylglycerol that takes place in the endoplasmic reticulum. This second route may supplement this pathway. All membrane-localized enzymes are coloured dark green in the image. First, dihydroxyacetone phosphate (or glycerone phosphate) from glycolysis is used by the cytosolic enzyme glycerol-3-phosphate dehydrogenase [NAD(+)] to synthesize sn-glycerol 3-phosphate. Second, the mitochondrial outer membrane enzyme glycerol-3-phosphate acyltransferase esterifies an acyl-group to the sn-1 position of sn-glycerol 3-phosphate to form 1-acyl-sn-glycerol 3-phosphate (lysophosphatidic acid or LPA). Third, the enzyme 1-acyl-sn-glycerol-3-phosphate acyltransferase converts LPA into phosphatidic acid (PA or 1,2-diacyl-sn-glycerol 3-phosphate) by esterifying an acyl-group to the sn-2 position of the glycerol backbone. PA is then transferred to the inner mitochondrial membrane to continue cardiolipin synthesis. Fourth, magnesium-dependent phosphatidate cytidylyltransferase catalyzes the conversion of PA into CDP-diacylglycerol. Fifth, CDP-diacylglycerol--glycerol-3-phosphate 3-phosphatidyltransferase synthesizes phosphatidylglycerophosphate (PGP). Sixth, phosphatidylglycerophosphatase and protein-tyrosine phosphatase dephosphorylates PGP to form phosphatidylglycerol (PG). Last, cardiolipin synthase catalyzes the synthesis of cardiolipin by transferring a phosphatidyl group from a second CDP-diacylglycerol to PG. It requires a divalent metal cation cofactor.

References
PMID 16678169, PMID 21173190, PMID 22409430, PMID 16460752, PMID 24549054, PMID 7772607, PMID 14702039, PMID 17974005